A KEGG organism pathway
Organism: Chlamydia trachomatis L3/404/LN (Prokaryotes > Bacteria > Chlamydiota > Chlamydia)
Projected from a reference pathway through KEGG orthologs, so not all of it need apply to this organism.

[Genes]
- L3404_00839: DNA mismatch repair protein MutS [K03555]
- L3404_00603: DNA mismatch repair protein [K03572]
- L3404_00639: DNA-dependent helicase II [K03657; EC 5.6.2.4]
- L3404_00339: exodeoxyribonuclease VII large subunit [K03601; EC 3.1.11.6]
- L3404_00340: exodeoxyribonuclease VII small subunit [K03602; EC 3.1.11.6]
- L3404_00467: ssDNA exonuclease RecJ [K07462; EC 3.1.-.-]
- L3404_00046: single-stranded DNA-binding protein [K03111]
- L3404_00573: DNA polymerase III subunit alpha [K02337; EC 2.7.7.7]
- L3404_00078: DNA polymerase III subunit beta [K02338; EC 2.7.7.7]
- L3404_00188: DNA polymerase III subunit delta' [K02343; EC 2.7.7.7]
- L3404_00345: DNA polymerase III subunits gamma and tau [K02343; EC 2.7.7.7]
- L3404_00049: hypothetical protein [K02340; EC 2.7.7.7]
- L3404_00266: DNA polymerase III subunit epsilon [K02342; EC 2.7.7.7]
- L3404_00563: DNA polymerase III subunit epsilon [K02342; EC 2.7.7.7]
- L3404_00150: NAD-dependent DNA ligase LigA [K01972; EC 6.5.1.2]

This pathway is Mismatch repair - Chlamydia trachomatis L3/404/LN.
KEGG pathway ctrn03430
Class: Genetic Information Processing > Replication and repair
